A KEGG organism pathway
Organism: Blattabacterium sp. (Blaberus giganteus) (Prokaryotes > Bacteria > Bacteroidota > Blattabacterium)
Derived from the reference map by orthology, which does not show that the pathway is active here.

## Genes
* secA (BGIGA_572): preprotein translocase subunit SecA [K03070; EC 7.4.2.8]
* secG (BGIGA_422): preprotein translocase subunit SecG [K03075]
* secY (BGIGA_371): preprotein translocase subunit SecY [K03076]
* lepB (BGIGA_089): signal peptidase I [K03100; EC 3.4.21.89]
* lspA (BGIGA_460): signal peptidase II [K03101; EC 3.4.23.36]
* ffh (BGIGA_179): signal recognition particle protein [K03106; EC 3.6.5.4]
* ftsY (BGIGA_110): fused signal recognition particle receptor [K03110]
* tatB (BGIGA_037): sec-independent protein translocase protein TatA [K03116]
* tatA (BGIGA_532): sec-independent protein translocase protein TatA [K03116]
* tatC (BGIGA_235): sec-independent protein translocase protein TatC [K03118]
* yajC (BGIGA_429): preprotein translocase subunit YajC [K03210]
* yidC (BGIGA_407): YidC/Oxa1 family membrane protein insertase [K03217]
* secDF (BGIGA_531): SecD/SecF fusion protein [K12257]

The pathway described above: Protein export - Blattabacterium sp. (Blaberus giganteus)
KEGG pathway bbg03060
Class: Genetic Information Processing > Folding, sorting and degradation
